Glycerophospholipid metabolism in Hoylesella timonensis 4401737 = DSM 22865 = JCM 15640
Subsystem of 1122992.3 (emmamglass/bacterialvaginosis_interactions), a genome-scale metabolic model of Hoylesella timonensis 4401737 = DSM 22865 = JCM 15640. It holds 18 reactions and 11 genes.
The model file names no subsystems; reactions are grouped by the subsystem or pathway that their identifiers have in BiGG, VMH, KEGG or MetaCyc, so a group may be only a fragment of its pathway.
Gene identifiers with a prefix, such as dal:Dalk_2094, appear to be sequence matches in KEGG and can belong to other species.

reaction | equation | compartment | EC | gene rule | PMID
rxn02450_c: L-2-Lysophosphatidylethanolamine aldehydohydrolase | L-1-Lysophosphatidylethanolamine + H2O <=> Carboxylic acid + Glycerophosphoethanolamine + H+ | cytosol | 3.1.1.5 | dal:Dalk_2094 | -
rxn06375_c: 1-Acyl-sn-glycero-3-phosphoethanolamine aldehydohydrolase | L-2-Lysophosphatidylethanolamine + H2O <=> Carboxylic acid + H+ + Glycerophosphoethanolamine | cytosol | 3.1.1.5 | dal:Dalk_2094 | -
rxn15666_c: 2-Lysophosphatidylcholine Acylhydrolase | 2-Lysolecithin + H2O <=> Carboxylic acid + H+ + Glycerophosphocholine | cytosol | 3.1.1.5 | dal:Dalk_2094 | -
rxn15365_c: 2-Acyl-sn-glycero-3-phosphocholine acylhydrolase | 3-Lysolecithin + H2O <=> Glycerophosphocholine + Fatty acid + H+ | cytosol | 3.1.1.5 | dal:Dalk_2094 | -
rxn33398_c: Sn-Glycero-3-Phosphocholine Glycerophosphohydrolase | H2O + Glycerophosphocholine => Choline + H+ + Glycerol-3-phosphate | cytosol | 3.1.4.2, 3.1.4.46 | euz:DVS28_a5011 | -
rxn06045_c: CDPdiacylglycerol:sn-glycerol-3-phosphate 3-phosphatidyltransferase | Glycerol-3-phosphate + CDP-diacylglycerol <=> CMP + H+ + Phosphatidylglycerophosphate | cytosol | 2.7.8.5 | bis:DXK01_019925 | -
rxn06080_c: Phosphatidylglycerophosphate phosphohydrolase | Phosphatidylglycerophosphate + H2O <=> Phosphatidylglycerol + Phosphate | cytosol | 3.1.3.27 | pro:HMPREF0669_00352 | -
rxn07267_c: cardiolipin synthase | 2 Phosphatidylglycerol <=> Cardiolipin + Glycerol | cytosol | 2.7.8.- | peo:AS203_00890 or poc:NCTC13071_01898 | -
rxn37873_c: 1.1.1.8-RXN | NAD + Glycerol-3-phosphate <=> NADH + H+ + Glycerone-phosphate | cytosol | 1.1.1.8, 1.1.1.94 | peo:AS203_06570 or fmr:Fuma_00470 | -
rxn31786_c: Glycerol-3-Phosphate Dehydrogenase (Nad(P)+)-(Nadp) | NADP + Glycerol-3-phosphate <=> NADPH + H+ + Glycerone-phosphate | cytosol | 1.1.1.94 | peo:AS203_06570 or fmr:Fuma_00470 | -
rxn00621_c: CTP:sn-glycerol-3-phosphate cytidylyltransferase | CTP + Glycerol-3-phosphate <=> CDPglycerol + PPi | cytosol | 2.7.7.39 | - | -
rxn05963_c: Phosphatidylcholine phosphatidohydrolase | Lecithin + H2O <=> H+ + Choline + 1,2-diacyl-sn-glycerol 3-phosphate | cytosol | 3.1.4.4 | fsi:Flexsi_0525 | -
rxn06043_c: CTP:phosphatidate cytidyltransferase | CTP + 1,2-diacyl-sn-glycerol 3-phosphate <=> PPi + CDP-diacylglycerol | cytosol | 2.7.7.41 | peo:AS203_01940 | -
rxn06086_c: Phosphatidylethanolamine phosphatidohydrolase | H2O + Phosphatidylethanolamine <=> H+ + Aminoethanol + 1,2-diacyl-sn-glycerol 3-phosphate | cytosol | 3.1.4.4 | fsi:Flexsi_0525 | -
rxn29959_c: Glycerophosphodiester phosphodiesterase (Glycerophosphoethanolamine) | H2O + Glycerophosphoethanolamine => Aminoethanol + H+ + Glycerol-3-phosphate | cytosol | 3.1.4.2, 3.1.4.46 | euz:DVS28_a5011 | -
rxn06090_c: Phsophatidyl-L-serine carboxy-lyase | ps_BS + H+ <=> Phosphatidylethanolamine + CO2 | cytosol | 4.1.1.65 | pro:HMPREF0669_01145 | -
rxn06092_c: CDPethanolamine:1,2-diacylglycerol ethanolaminephosphotransferase | CDPethanolamine + 1,2-Diacyl-sn-glycerol <=> CMP + H+ + Phosphatidylethanolamine | cytosol | 2.7.8.1 | - | -
rxn01479_c: CTP:ethanolamine-phosphate cytidylyltransferase | CTP + Phosphoethanolamine <=> PPi + CDPethanolamine | cytosol | 2.7.7.14 | - | -